Pathway: Carbon fixation pathways in prokaryotes - Mycoplasmoides gallisepticum NC95_13295-2-2P
KEGG pathway mgs00720
Organism: Mycoplasmoides gallisepticum NC95_13295-2-2P (Prokaryotes > Bacteria > Mycoplasmatota > Mycoplasmoides)
The steps and any description are KEGG's general ones. This genome's genes are matched to them by orthology.
Class: Metabolism > Energy metabolism

[Phosphate acetyltransferase-acetate kinase pathway, acetyl-CoA => acetate (module M00579, complete in this genome)]
1. Acetyl-CoA <=> Acetyl phosphate. Acetyl-CoA + Orthophosphate <=> CoA + Acetyl phosphate (R00230, EC 2.3.1.8). Catalysed by phosphate acetyltransferase: pta (HFMG95NCA_4795).
2. Acetyl phosphate <=> Acetate. ATP + Acetate <=> ADP + Acetyl phosphate (R00315, EC 2.7.2.1). Catalysed by acetate kinase: ackA (HFMG95NCA_3633).

[Further reactions]
* 10-Formyltetrahydrofolate => 5,10-Methenyltetrahydrofolate. 5,10-Methenyltetrahydrofolate + H2O <=> 10-Formyltetrahydrofolate + H+ (R01655, EC 3.5.4.9). Catalysed by methylenetetrahydrofolate dehydrogenase (NADP+) / methenyltetrahydrofolate cyclohydrolase: folD (HFMG95NCA_5470).
* 5,10-Methenyltetrahydrofolate => 5,10-Methylenetetrahydrofolate. 5,10-Methylenetetrahydrofolate + NADP+ <=> 5,10-Methenyltetrahydrofolate + NADPH (R01220, EC 1.5.1.5). Catalysed by methylenetetrahydrofolate dehydrogenase (NADP+) / methenyltetrahydrofolate cyclohydrolase: folD.

[Modules complete in this genome]
* Phosphate acetyltransferase-acetate kinase pathway, acetyl-CoA => acetate (M00579)
